# Metabolic pathways - Flavobacterium cyclinae (part 2 of 5)
KEGG pathway fcc01100
Organism: Flavobacterium cyclinae (Prokaryotes > Bacteria > Bacteroidota > Flavobacterium)
Derived from the reference map by orthology, which does not show that the pathway is active here.

CMP-KDO biosynthesis, ribulose-5P => CMP-KDO (module M00063, complete in this genome):
3. 3-Deoxy-D-manno-octulosonate 8-phosphate <=> 3-Deoxy-D-manno-octulosonate. 3-Deoxy-D-manno-octulosonate 8-phosphate + H2O <=> 3-Deoxy-D-manno-octulosonate + Orthophosphate (R03350, EC 3.1.3.45). Catalysed by 3-deoxy-D-manno-octulosonate 8-phosphate phosphatase (KDO 8-P phosphatase): LOS86_06000.
4. 3-Deoxy-D-manno-octulosonate <=> CMP-3-deoxy-D-manno-octulosonate. CTP + 3-Deoxy-D-manno-octulosonate <=> Diphosphate + CMP-3-deoxy-D-manno-octulosonate (R03351, EC 2.7.7.38). Catalysed by 3-deoxy-manno-octulosonate cytidylyltransferase (CMP-KDO synthetase): kdsB (LOS86_08155).

C1-unit interconversion, prokaryotes (module M00140, complete in this genome):
1. Tetrahydrofolate <=> 5,10-Methylenetetrahydrofolate. 5,10-Methylenetetrahydrofolate + Glycine + H2O <=> Tetrahydrofolate + L-Serine (R00945, EC 2.1.2.1). Catalysed by glycine hydroxymethyltransferase: LOS86_09390.
2. 5,10-Methylenetetrahydrofolate <=> 5,10-Methenyltetrahydrofolate. 5,10-Methylenetetrahydrofolate + NADP+ <=> 5,10-Methenyltetrahydrofolate + NADPH (R01220, EC 1.5.1.5). Catalysed by methylenetetrahydrofolate dehydrogenase (NADP+) / methenyltetrahydrofolate cyclohydrolase: LOS86_10725.
3. 5,10-Methenyltetrahydrofolate <=> 10-Formyltetrahydrofolate. 5,10-Methenyltetrahydrofolate + H2O <=> 10-Formyltetrahydrofolate + H+ (R01655, EC 3.5.4.9). Catalysed by methylenetetrahydrofolate dehydrogenase (NADP+) / methenyltetrahydrofolate cyclohydrolase: LOS86_10725.
4. 10-Formyltetrahydrofolate <=> Tetrahydrofolate. Tetrahydrofolate + Formate + ATP <=> ADP + Orthophosphate + 10-Formyltetrahydrofolate (R00943, EC 6.3.4.3). Catalysed by formate--tetrahydrofolate ligase: LOS86_09900.

Histidine degradation, histidine => N-formiminoglutamate => glutamate (module M00045, complete in this genome):
1. L-Histidine <=> Urocanate. L-Histidine <=> Urocanate + Ammonia (R01168, EC 4.3.1.3). Catalysed by histidine ammonia-lyase: hutH (LOS86_06290).
2. Urocanate <=> 4-Imidazolone-5-propanoate. 4-Imidazolone-5-propanoate <=> Urocanate + H2O (R02914, EC 4.2.1.49). Catalysed by urocanate hydratase: LOS86_03405.
3. 4-Imidazolone-5-propanoate <=> N-Formimino-L-glutamate. 4-Imidazolone-5-propanoate + H2O <=> N-Formimino-L-glutamate (R02288, EC 3.5.2.7). Catalysed by imidazolonepropionase: hutI (LOS86_06175).
4. N-Formimino-L-glutamate <=> N-Formyl-L-glutamate. Reaction R02286. No gene is listed for this step.
5. N-Formyl-L-glutamate <=> L-Glutamate. Reaction R00525. No gene is listed for this step.
Alternative to steps 4-5: N-Formimino-L-glutamate <=> L-Glutamate. N-Formimino-L-glutamate + H2O <=> L-Glutamate + Formamide (R02285, EC 3.5.3.8). Catalysed by formiminoglutamase: LOS86_06160.

Glycine cleavage system (module M00621, complete in this genome):
1. Glycine + Lipoylprotein <=> [Protein]-S8-aminomethyldihydrolipoyllysine + CO2 (R03425, EC 1.4.4.2). Catalysed by glycine cleavage system P protein (glycine dehydrogenase): gcvP (LOS86_11800).
2. [Protein]-S8-aminomethyldihydrolipoyllysine + Tetrahydrofolate <=> Dihydrolipoylprotein + 5,10-Methylenetetrahydrofolate + Ammonia (R04125, EC 2.1.2.10). Catalysed by glycine cleavage system T protein (aminomethyltransferase): gcvT (LOS86_06285).
3. Dihydrolipoylprotein <=> Lipoylprotein. Dihydrolipoylprotein + NAD+ <=> Lipoylprotein + NADH + H+ (R03815, EC 1.8.1.4). Catalysed by dihydrolipoyl dehydrogenase: lpdA (LOS86_05325), lpdA (LOS86_05685).
4. From the substrate of step 2: Glycine + Tetrahydrofolate <=> Ammonia + 5,10-Methylenetetrahydrofolate. Glycine + Tetrahydrofolate + NAD+ <=> 5,10-Methylenetetrahydrofolate + Ammonia + CO2 + NADH + H+ (R01221, EC 1.4.1.27). Catalysed by glycine cleavage system P protein (glycine dehydrogenase): gcvP; dihydrolipoyl dehydrogenase: lpdA; glycine cleavage system T protein (aminomethyltransferase): gcvT; glycine cleavage system H protein: gcvH (LOS86_02050).

Fatty acid biosynthesis, initiation (module M00082, complete in this genome):
1. Acetyl-CoA <=> Malonyl-CoA. ATP + Acetyl-CoA + HCO3- <=> ADP + Orthophosphate + Malonyl-CoA (R00742, EC 6.4.1.2). Catalysed by acetyl-CoA carboxylase, biotin carboxylase subunit: accC (LOS86_13005); acetyl-CoA carboxylase carboxyl transferase subunit alpha: LOS86_04575; acetyl-CoA carboxylase carboxyl transferase subunit beta: accD (LOS86_12330); acetyl-CoA carboxylase biotin carboxyl carrier protein: accB (LOS86_13010).
2. Malonyl-CoA <=> Malonyl-[acyl-carrier protein]. Malonyl-CoA + Acyl-carrier protein <=> CoA + Malonyl-[acyl-carrier protein] (R01626, EC 2.3.1.39). Catalysed by [acyl-carrier-protein] S-malonyltransferase: fabD (LOS86_02350).
3. From the substrate of step 1: Acetyl-CoA <=> Acetyl-[acyl-carrier protein]. Reaction R01624. No gene is listed for this step.
4. Acetyl-[acyl-carrier protein] + Malonyl-[acyl-carrier protein] <=> Acetoacetyl-[acp]. Reaction R04355 (fabF), as in step 1 of module M00083.
Alternative to steps 3-4: Acetyl-CoA + Malonyl-[acyl-carrier protein] <=> Acetoacetyl-[acp]. Acetyl-CoA + Malonyl-[acyl-carrier protein] <=> Acetoacetyl-[acp] + CoA + CO2 (R10707, EC 2.3.1.180). Catalysed by 3-oxoacyl-[acyl-carrier-protein] synthase III: LOS86_10815, LOS86_11810, LOS86_13015.

dTDP-L-Rha biosynthesis, Glc-1P => dTDP-L-Rha (module M00793, complete in this genome):
1. D-Glucose 1-phosphate <=> dTDP-glucose. dTTP + D-Glucose 1-phosphate <=> Diphosphate + dTDP-glucose (R02328, EC 2.7.7.24). Catalysed by glucose-1-phosphate thymidylyltransferase: rfbA (LOS86_00335), LOS86_01030.
2. dTDP-glucose <=> dTDP-4-oxo-6-deoxy-D-glucose. dTDP-glucose <=> dTDP-4-oxo-6-deoxy-D-glucose + H2O (R06513, EC 4.2.1.46). Catalysed by dTDP-glucose 4,6-dehydratase: rfbB (LOS86_00330), LOS86_00420.
3. dTDP-4-oxo-6-deoxy-D-glucose <=> dTDP-4-dehydro-beta-L-rhamnose (R06514, EC 5.1.3.13). Catalysed by dTDP-4-dehydrorhamnose 3,5-epimerase: rfbC (LOS86_00340).
4. dTDP-4-dehydro-beta-L-rhamnose <=> dTDP-L-rhamnose. dTDP-L-rhamnose + NADP+ <=> dTDP-4-dehydro-beta-L-rhamnose + NADPH + H+ (R02777, EC 1.1.1.133). Catalysed by dTDP-4-dehydrorhamnose reductase: rfbD (LOS86_00345).

Lipoic acid biosynthesis, plants and bacteria, octanoyl-ACP => dihydrolipoyl-E2/H (module M00881, complete in this genome):
1. Octanoyl-[acp] <=> [Lipoyl-carrier protein E2]-N6-octanoyl-L-lysine. Octanoyl-[acp] + Lipoyl-carrier protein E2 <=> [Lipoyl-carrier protein E2]-N6-octanoyl-L-lysine + Acyl-carrier protein (R12427, EC 2.3.1.181). Catalysed by lipoyl(octanoyl) transferase: lipB (LOS86_03475).
2. [Lipoyl-carrier protein E2]-N6-octanoyl-L-lysine <=> Enzyme N6-(dihydrolipoyl)lysine. [Lipoyl-carrier protein E2]-N6-octanoyl-L-lysine + [Fe-S] cluster scaffold protein carrying a [4Fe-4S]2+ cluster + 2 S-Adenosyl-L-methionine + 2 Reduced [2Fe-2S] ferredoxin + 8 H+ <=> Enzyme N6-(dihydrolipoyl)lysine + [Fe-S] cluster scaffold protein + 2 Hydrogen sulfide + 4 Fe2+ + 2 L-Methionine + 2 5'-Deoxyadenosine + 2 Oxidized [2Fe-2S] ferredoxin (R12423, EC 2.8.1.8). Catalysed by lipoyl synthase: lipA (LOS86_03690).
3. From the substrate of step 1: Octanoyl-[acp] <=> [Glycine cleavage system H]-N6-octanoyl-L-lysine. Octanoyl-[acp] + Glycine cleavage system H <=> [Glycine cleavage system H]-N6-octanoyl-L-lysine + Acyl-carrier protein (R12428, EC 2.3.1.181). Catalysed by lipoyl(octanoyl) transferase: lipB.
4. [Glycine cleavage system H]-N6-octanoyl-L-lysine <=> Dihydrolipoylprotein. [Glycine cleavage system H]-N6-octanoyl-L-lysine + [Fe-S] cluster scaffold protein carrying a [4Fe-4S]2+ cluster + 2 S-Adenosyl-L-methionine + 2 Reduced [2Fe-2S] ferredoxin + 8 H+ <=> Dihydrolipoylprotein + [Fe-S] cluster scaffold protein + 2 Hydrogen sulfide + 4 Fe2+ + 2 L-Methionine + 2 5'-Deoxyadenosine + 2 Oxidized [2Fe-2S] ferredoxin (R12424, EC 2.8.1.8). Catalysed by lipoyl synthase: lipA.

UDP-GalNAcA biosynthesis, UDP-GlcNAc => UDP-GalNAcA (module M01036, complete in this genome):
1. UDP-N-acetyl-alpha-D-glucosamine <=> UDP-N-acetyl-2-amino-2-deoxy-D-glucuronate. UDP-N-acetyl-alpha-D-glucosamine + 2 NAD+ + H2O <=> UDP-N-acetyl-2-amino-2-deoxy-D-glucuronate + 2 NADH + 2 H+ (R00421, EC 1.1.1.136). Catalysed by UDP-N-acetyl-D-glucosamine/UDP-N-acetyl-D-galactosamine dehydrogenase: LOS86_11330.
2. UDP-N-acetyl-2-amino-2-deoxy-D-glucuronate <=> UDP-N-acetyl-D-galactosaminuronic acid (R08706, EC 5.1.3.45). Catalysed by UDP-N-acetylglucosamine/UDP-N-acetyl-alpha-D-glucosaminouronate 4-epimerase: LOS86_11340.
3. From the substrate of step 1: UDP-N-acetyl-alpha-D-glucosamine <=> UDP-N-acetyl-D-galactosamine (R00418, EC 5.1.3.7). Catalysed by UDP-N-acetylglucosamine/UDP-N-acetyl-alpha-D-glucosaminouronate 4-epimerase: LOS86_11340.
4. UDP-N-acetyl-D-galactosamine <=> UDP-N-acetyl-D-galactosaminuronic acid. UDP-N-acetyl-D-galactosamine + 2 NAD+ + H2O <=> UDP-N-acetyl-D-galactosaminuronic acid + 2 NADH + 2 H+ (R06894, EC 1.1.1.-). Catalysed by UDP-N-acetyl-D-glucosamine/UDP-N-acetyl-D-galactosamine dehydrogenase: LOS86_11330.

Zeaxanthin biosynthesis, lycopene => beta-carotene => zeaxanthin (module M01045, complete in this genome):
1. Lycopene <=> gamma-Carotene (R05341, EC 5.5.1.19). Catalysed by lycopene beta-cyclase: LOS86_00795.
2. gamma-Carotene <=> beta-Carotene (R03824, EC 5.5.1.19). Catalysed by lycopene beta-cyclase: LOS86_00795.
3. beta-Carotene => beta-Cryptoxanthin. beta-Carotene + 2 Reduced ferredoxin + H+ + Oxygen <=> beta-Cryptoxanthin + 2 Oxidized ferredoxin + H2O (R07558, EC 1.14.15.24). Catalysed by beta-carotene 3-hydroxylase: LOS86_09715.
4. beta-Cryptoxanthin => Zeaxanthin. beta-Cryptoxanthin + 2 Reduced ferredoxin + H+ + Oxygen <=> Zeaxanthin + 2 Oxidized ferredoxin + H2O (R07559, EC 1.14.15.24). Catalysed by beta-carotene 3-hydroxylase: LOS86_09715.

Serine biosynthesis, glycerate-3P => serine (module M00020, complete in this genome):
1. 3-Phospho-D-glycerate <=> 3-Phosphonooxypyruvate. 3-Phospho-D-glycerate + NAD+ <=> 3-Phosphonooxypyruvate + NADH + H+ (R01513, EC 1.1.1.95). Catalysed by D-3-phosphoglycerate dehydrogenase / 2-oxoglutarate reductase: LOS86_01050, LOS86_09960.
2. 3-Phosphonooxypyruvate <=> O-Phospho-L-serine. O-Phospho-L-serine + 2-Oxoglutarate <=> 3-Phosphonooxypyruvate + L-Glutamate (R04173, EC 2.6.1.52). Catalysed by phosphoserine aminotransferase: serC (LOS86_09955).
3. O-Phospho-L-serine <=> L-Serine. O-Phospho-L-serine + H2O <=> L-Serine + Orthophosphate (R00582, EC 3.1.3.3). Catalysed by phosphoserine phosphatase: serB (LOS86_06480).

C10-C20 isoprenoid biosynthesis, bacteria (module M00364, complete in this genome):
1. Dimethylallyl diphosphate + Isopentenyl diphosphate <=> Geranyl diphosphate. Dimethylallyl diphosphate + Isopentenyl diphosphate <=> Diphosphate + Geranyl diphosphate (R01658, EC 2.5.1.1). Catalysed by geranylgeranyl diphosphate synthase, type II: LOS86_01325.
2. Geranyl diphosphate + Isopentenyl diphosphate <=> trans,trans-Farnesyl diphosphate. Geranyl diphosphate + Isopentenyl diphosphate <=> Diphosphate + trans,trans-Farnesyl diphosphate (R02003, EC 2.5.1.10). Catalysed by geranylgeranyl diphosphate synthase, type II: LOS86_01325.
3. trans,trans-Farnesyl diphosphate + Isopentenyl diphosphate <=> Geranylgeranyl diphosphate. trans,trans-Farnesyl diphosphate + Isopentenyl diphosphate <=> Diphosphate + Geranylgeranyl diphosphate (R02061, EC 2.5.1.29). Catalysed by geranylgeranyl diphosphate synthase, type II: LOS86_01325.

Phosphatidylethanolamine (PE) biosynthesis, PA => PS => PE (module M00093, complete in this genome):
1. Phosphatidate <=> CDP-diacylglycerol. CTP + Phosphatidate <=> Diphosphate + CDP-diacylglycerol (R01799, EC 2.7.7.41). Catalysed by phosphatidate cytidylyltransferase: LOS86_04500.
2. CDP-diacylglycerol <=> Phosphatidylserine. CDP-diacylglycerol + L-Serine <=> CMP + Phosphatidylserine (R01800, EC 2.7.8.8). Catalysed by CDP-diacylglycerol---serine O-phosphatidyltransferase: LOS86_10970.
3. Phosphatidylserine <=> Phosphatidylethanolamine. Phosphatidylserine <=> Phosphatidylethanolamine + CO2 (R02055, EC 4.1.1.65). Catalysed by phosphatidylserine decarboxylase: LOS86_04495.

GDP-Man biosynthesis, Fru-6P => GDP-Man (module M01000, complete in this genome):
1. D-Fructose 6-phosphate <=> D-Mannose 6-phosphate. D-Mannose 6-phosphate <=> D-Fructose 6-phosphate (R00772, EC 5.3.1.8). Catalysed by mannose-6-phosphate isomerase: LOS86_10895.
2. D-Mannose 6-phosphate <=> D-Mannose 1-phosphate (R01818, EC 5.4.2.8). Catalysed by phosphomannomutase: glmM (LOS86_09320).
3. D-Mannose 1-phosphate <=> GDP-mannose. GTP + D-Mannose 1-phosphate <=> Diphosphate + GDP-mannose (R00885, EC 2.7.7.13). Catalysed by mannose-1-phosphate guanylyltransferase: LOS86_11840.

Proline degradation, proline => glutamate (module M00970, complete in this genome):
1. L-Proline <=> (S)-1-Pyrroline-5-carboxylate. L-Proline + Quinone <=> (S)-1-Pyrroline-5-carboxylate + Hydroquinone (R01253, EC 1.5.5.2). Catalysed by proline dehydrogenase: LOS86_08090.
2. (S)-1-Pyrroline-5-carboxylate <=> L-Glutamate 5-semialdehyde. L-Glutamate 5-semialdehyde <=> (S)-1-Pyrroline-5-carboxylate + H2O (R03314). Non-enzymatic.
3. L-Glutamate 5-semialdehyde <=> L-Glutamate. L-Glutamate 5-semialdehyde + NADP+ + H2O <=> L-Glutamate + NADPH + H+ (R13148, EC 1.2.1.88). Catalysed by 1-pyrroline-5-carboxylate dehydrogenase: pruA (LOS86_02395).

Citrate cycle (TCA cycle, Krebs cycle) (module M00009, partly present):
1. Acetyl-CoA + Oxaloacetate <=> Citrate. Reaction R00351 (LOS86_11465), as in step 1 of module M00010.
2. Citrate <=> Isocitrate. Reaction R01325 (LOS86_10685, LOS86_10690), as in step 2 of module M00010. Then: Reaction R01900 (LOS86_10685, LOS86_10690), as in step 2 of module M00010. Alternatively: Reaction R01324 (LOS86_10685, LOS86_10690), as in step 2 of module M00010.
3. Isocitrate <=> 2-Oxoglutarate. Reaction R01899 (LOS86_04995, LOS86_12980), as in step 3 of module M00010. Then: Reaction R00268 (LOS86_04995, LOS86_12980), as in step 3 of module M00010. Alternatively: Reaction R00267 (LOS86_04995, LOS86_12980), as in step 3 of module M00010.
4. 2-Oxoglutarate + Enzyme N6-(lipoyl)lysine => [Dihydrolipoyllysine-residue succinyltransferase] S-succinyldihydrolipoyllysine. 2-Oxoglutarate + Thiamin diphosphate <=> 3-Carboxy-1-hydroxypropyl-ThPP + CO2 (R00621, EC 1.2.4.2). Catalysed by 2-oxoglutarate dehydrogenase E1 component: LOS86_01345. Then: 3-Carboxy-1-hydroxypropyl-ThPP + Enzyme N6-(lipoyl)lysine <=> [Dihydrolipoyllysine-residue succinyltransferase] S-succinyldihydrolipoyllysine + Thiamin diphosphate (R03316, EC 1.2.4.2). Catalysed by 2-oxoglutarate dehydrogenase E1 component: LOS86_01345. Alternatively: 2-Oxoglutarate + Enzyme N6-(lipoyl)lysine <=> [Dihydrolipoyllysine-residue succinyltransferase] S-succinyldihydrolipoyllysine + CO2 (R01700, EC 1.2.4.2). Catalysed by 2-oxoglutarate dehydrogenase E1 component: LOS86_01345.
5. [Dihydrolipoyllysine-residue succinyltransferase] S-succinyldihydrolipoyllysine => Succinyl-CoA + Enzyme N6-(dihydrolipoyl)lysine. Succinyl-CoA + Enzyme N6-(dihydrolipoyl)lysine <=> CoA + [Dihydrolipoyllysine-residue succinyltransferase] S-succinyldihydrolipoyllysine (R02570, EC 2.3.1.61). Catalysed by 2-oxoglutarate dehydrogenase E2 component (dihydrolipoamide succinyltransferase): odhB (LOS86_01350), LOS86_10075.
6. Enzyme N6-(dihydrolipoyl)lysine <=> Enzyme N6-(lipoyl)lysine. Enzyme N6-(dihydrolipoyl)lysine + NAD+ <=> Enzyme N6-(lipoyl)lysine + NADH + H+ (R07618, EC 1.8.1.4). Catalysed by dihydrolipoyl dehydrogenase: lpdA.
7. Succinyl-CoA <=> Succinate. ATP + Succinate + CoA <=> ADP + Orthophosphate + Succinyl-CoA (R00405, EC 6.2.1.5). Catalysed by succinyl-CoA synthetase alpha subunit: sucD (LOS86_08460); succinyl-CoA synthetase beta subunit: sucC (LOS86_09490).
8. Succinate <=> Fumarate. Quinone + Succinate <=> Hydroquinone + Fumarate (R02164, EC 1.3.5.1). Catalysed by succinate dehydrogenase flavoprotein subunit: LOS86_13165; succinate dehydrogenase iron-sulfur subunit: LOS86_13160.
9. Fumarate <=> (S)-Malate. (S)-Malate <=> Fumarate + H2O (R01082, EC 4.2.1.2). Catalysed by fumarate hydratase, class I: LOS86_00630.
10. (S)-Malate <=> Oxaloacetate. (S)-Malate + NAD+ <=> Oxaloacetate + NADH + H+ (R00342, EC 1.1.1.37). Catalysed by malate dehydrogenase: mdh (LOS86_10245). Alternatively: (S)-Malate + Quinone <=> Oxaloacetate + Hydroquinone (R00361, EC 1.1.5.4). Catalysed by malate dehydrogenase (quinone): mqo (LOS86_10435).

Valine/isoleucine biosynthesis, pyruvate => valine / 2-oxobutanoate => isoleucine (module M00019, partly present):
1. Pyruvate <=> (S)-2-Acetolactate. (S)-2-Acetolactate + CO2 <=> 2 Pyruvate (R00226, EC 2.2.1.6). Catalysed by acetolactate synthase I/II/III large subunit: ilvB.
2. (S)-2-Acetolactate <=> 3-Hydroxy-3-methyl-2-oxobutanoic acid (R05071, EC 1.1.1.86). Catalysed by ketol-acid reductoisomerase: ilvC.
3. 3-Hydroxy-3-methyl-2-oxobutanoic acid => (R)-2,3-Dihydroxy-3-methylbutanoate. (R)-2,3-Dihydroxy-3-methylbutanoate + NADP+ <=> 3-Hydroxy-3-methyl-2-oxobutanoic acid + NADPH + H+ (R04440, EC 1.1.1.86). Catalysed by ketol-acid reductoisomerase: ilvC.
Alternative to steps 2-3: (S)-2-Acetolactate => (R)-2,3-Dihydroxy-3-methylbutanoate. (R)-2,3-Dihydroxy-3-methylbutanoate + NADP+ <=> (S)-2-Acetolactate + NADPH + H+ (R04439, EC 1.1.1.86). Catalysed by ketol-acid reductoisomerase: ilvC.
4. (R)-2,3-Dihydroxy-3-methylbutanoate <=> 3-Methyl-2-oxobutanoic acid. (R)-2,3-Dihydroxy-3-methylbutanoate <=> 3-Methyl-2-oxobutanoic acid + H2O (R04441, EC 4.2.1.9). Catalysed by dihydroxy-acid dehydratase: ilvD.
5. 3-Methyl-2-oxobutanoic acid <=> L-Valine. L-Valine + 2-Oxoglutarate <=> 3-Methyl-2-oxobutanoic acid + L-Glutamate (R01214, EC 2.6.1.42). Catalysed by branched-chain amino acid aminotransferase: LOS86_04255, LOS86_06550, LOS86_09040.
6. New starting compound: 2-Oxobutanoate <=> (S)-2-Aceto-2-hydroxybutanoate. Reaction R08648 (ilvB), as in step 2 of module M00570.
7. (S)-2-Aceto-2-hydroxybutanoate => (R)-3-Hydroxy-3-methyl-2-oxopentanoate. Reaction R05069 (ilvC), as in step 3 of module M00570.
8. (R)-3-Hydroxy-3-methyl-2-oxopentanoate => (R)-2,3-Dihydroxy-3-methylpentanoate. Reaction R05068 (ilvC), as in step 4 of module M00570.
9. (R)-2,3-Dihydroxy-3-methylpentanoate <=> (S)-3-Methyl-2-oxopentanoic acid. Reaction R05070 (ilvD), as in step 5 of module M00570.
10. (S)-3-Methyl-2-oxopentanoic acid <=> L-Isoleucine. Reaction R02199 (LOS86_04255, LOS86_06550, LOS86_09040), as in step 6 of module M00570.

Tetrahydrofolate biosynthesis, GTP => THF (module M00126, partly present):
1. GTP <=> Formamidopyrimidine nucleoside triphosphate. GTP + H2O <=> Formamidopyrimidine nucleoside triphosphate (R00428, EC 3.5.4.16). Catalysed by GTP cyclohydrolase IA: folE (LOS86_08965), folE (LOS86_10210).
2. Formamidopyrimidine nucleoside triphosphate <=> 2,5-Diaminopyrimidine nucleoside triphosphate. Formamidopyrimidine nucleoside triphosphate + H2O <=> 2,5-Diaminopyrimidine nucleoside triphosphate + Formate (R05046, EC 3.5.4.16). Catalysed by GTP cyclohydrolase IA: folE.
3. 2,5-Diaminopyrimidine nucleoside triphosphate <=> 2,5-Diamino-6-(5'-triphosphoryl-3',4'-trihydroxy-2'-oxopentyl)-amino-4-oxopyrimidine (R05048, EC 3.5.4.16). Catalysed by GTP cyclohydrolase IA: folE.
4. 2,5-Diamino-6-(5'-triphosphoryl-3',4'-trihydroxy-2'-oxopentyl)-amino-4-oxopyrimidine <=> 7,8-Dihydroneopterin 3'-triphosphate. 7,8-Dihydroneopterin 3'-triphosphate + H2O <=> 2,5-Diamino-6-(5'-triphosphoryl-3',4'-trihydroxy-2'-oxopentyl)-amino-4-oxopyrimidine (R04639, EC 3.5.4.16). Catalysed by GTP cyclohydrolase IA: folE.
5. 7,8-Dihydroneopterin 3'-triphosphate <=> Dihydroneopterin phosphate. Reaction R04638. No gene is listed for this step.
6. Dihydroneopterin phosphate <=> 7,8-Dihydroneopterin. Reaction R04621. No gene is listed for this step.
7. 7,8-Dihydroneopterin <=> 6-(Hydroxymethyl)-7,8-dihydropterin. 7,8-Dihydroneopterin <=> Glycolaldehyde + 6-(Hydroxymethyl)-7,8-dihydropterin (R03504, EC 4.1.2.25). Catalysed by 7,8-dihydroneopterin aldolase/epimerase/oxygenase: folB (LOS86_00220).
8. 6-(Hydroxymethyl)-7,8-dihydropterin <=> 6-Hydroxymethyl-7,8-dihydropterin diphosphate. Reaction R03503. No gene is listed for this step.
9. From the product of step 7: 6-(Hydroxymethyl)-7,8-dihydropterin <=> Dihydropteroate. 6-(Hydroxymethyl)-7,8-dihydropterin + 4-Aminobenzoate <=> Dihydropteroate + H2O (R03066, EC 2.5.1.15). Catalysed by dihydropteroate synthase: folP (LOS86_05380).
10. From the product of step 8: 6-Hydroxymethyl-7,8-dihydropterin diphosphate <=> Dihydropteroate. 6-Hydroxymethyl-7,8-dihydropterin diphosphate + 4-Aminobenzoate <=> Diphosphate + Dihydropteroate (R03067, EC 2.5.1.15). Catalysed by dihydropteroate synthase: folP.
11. Dihydropteroate <=> Dihydrofolate. ATP + Dihydropteroate + L-Glutamate <=> ADP + Orthophosphate + Dihydrofolate (R02237, EC 6.3.2.12, 6.3.2.17). Catalysed by dihydrofolate synthase / folylpolyglutamate synthase: LOS86_11905.
12. Dihydrofolate <=> Tetrahydrofolate. Tetrahydrofolate + NAD+ <=> Dihydrofolate + NADH + H+ (R00936, EC 1.5.1.3). Catalysed by dihydrofolate reductase: LOS86_12300. Alternatively: Tetrahydrofolate + NADP+ <=> Dihydrofolate + NADPH + H+ (R00939, EC 1.5.1.3). Catalysed by dihydrofolate reductase: LOS86_12300.

KDO2-lipid A biosynthesis, Raetz pathway, LpxL-LpxM type (module M00060, partly present):
1. UDP-N-acetyl-alpha-D-glucosamine <=> UDP-3-O-(3-hydroxytetradecanoyl)-N-acetylglucosamine. (3R)-3-Hydroxytetradecanoyl-[acyl-carrier protein] + UDP-N-acetyl-alpha-D-glucosamine <=> Acyl-carrier protein + UDP-3-O-(3-hydroxytetradecanoyl)-N-acetylglucosamine (R04567, EC 2.3.1.129). Catalysed by UDP-N-acetylglucosamine acyltransferase: lpxA (LOS86_08480).
2. UDP-3-O-(3-hydroxytetradecanoyl)-N-acetylglucosamine <=> UDP-3-O-(3-hydroxytetradecanoyl)-D-glucosamine. UDP-3-O-(3-hydroxytetradecanoyl)-N-acetylglucosamine + H2O <=> UDP-3-O-(3-hydroxytetradecanoyl)-D-glucosamine + Acetate (R04587, EC 3.5.1.108). Catalysed by UDP-3-O-[3-hydroxymyristoyl] N-acetylglucosamine deacetylase / 3-hydroxyacyl-[acyl-carrier-protein] dehydratase: LOS86_08485.
3. UDP-3-O-(3-hydroxytetradecanoyl)-D-glucosamine <=> UDP-2,3-bis(3-hydroxytetradecanoyl)glucosamine. UDP-3-O-(3-hydroxytetradecanoyl)-D-glucosamine + (3R)-3-Hydroxytetradecanoyl-[acyl-carrier protein] <=> UDP-2,3-bis(3-hydroxytetradecanoyl)glucosamine + Acyl-carrier protein (R04550, EC 2.3.1.191). Catalysed by UDP-3-O-[3-hydroxymyristoyl] glucosamine N-acyltransferase: LOS86_08470, lpxD (LOS86_08490).
4. UDP-2,3-bis(3-hydroxytetradecanoyl)glucosamine <=> Lipid X. UDP-2,3-bis(3-hydroxytetradecanoyl)glucosamine + H2O <=> UMP + Lipid X (R04549, EC 3.6.1.54). Catalysed by UDP-2,3-diacylglucosamine hydrolase: LOS86_12870.
5. UDP-2,3-bis(3-hydroxytetradecanoyl)glucosamine + Lipid X <=> Lipid A disaccharide. UDP-2,3-bis(3-hydroxytetradecanoyl)glucosamine + Lipid X <=> UDP + Lipid A disaccharide (R04606, EC 2.4.1.182). Catalysed by lipid-A-disaccharide synthase: lpxB (LOS86_12395).
6. Lipid A disaccharide <=> 2,3,2'3'-Tetrakis(3-hydroxytetradecanoyl)-D-glucosaminyl-1,6-beta-D-glucosamine 1,4'-bisphosphate. ATP + Lipid A disaccharide <=> ADP + 2,3,2'3'-Tetrakis(3-hydroxytetradecanoyl)-D-glucosaminyl-1,6-beta-D-glucosamine 1,4'-bisphosphate (R04657, EC 2.7.1.130). Catalysed by tetraacyldisaccharide 4'-kinase: lpxK (LOS86_03670).
7. 2,3,2'3'-Tetrakis(3-hydroxytetradecanoyl)-D-glucosaminyl-1,6-beta-D-glucosamine 1,4'-bisphosphate <=> 3-Deoxy-D-manno-octulosonyl-lipid IV(A). 2,3,2'3'-Tetrakis(3-hydroxytetradecanoyl)-D-glucosaminyl-1,6-beta-D-glucosamine 1,4'-bisphosphate + CMP-3-deoxy-D-manno-octulosonate <=> 3-Deoxy-D-manno-octulosonyl-lipid IV(A) + CMP (R04658, EC 2.4.99.12). Catalysed by 3-deoxy-D-manno-octulosonic-acid transferase: LOS86_02320.
8. 3-Deoxy-D-manno-octulosonyl-lipid IV(A) <=> KDO2-lipid IVA. 3-Deoxy-D-manno-octulosonyl-lipid IV(A) + CMP-3-deoxy-D-manno-octulosonate <=> KDO2-lipid IVA + CMP (R05074, EC 2.4.99.13). Catalysed by 3-deoxy-D-manno-octulosonic-acid transferase: LOS86_02320.
9. KDO2-lipid IVA <=> Lauroyl-KDO2-lipid IV(A). Dodecanoyl-[acyl-carrier protein] + KDO2-lipid IVA <=> Lauroyl-KDO2-lipid IV(A) + Acyl-carrier protein (R05146, EC 2.3.1.241). Catalysed by Kdo2-lipid IVA lauroyltransferase/acyltransferase: LOS86_05420.
10. Lauroyl-KDO2-lipid IV(A) <=> KDO2-lipid A. Reaction R05075. No gene is listed for this step.

Glycolysis (Embden-Meyerhof pathway), glucose => pyruvate (module M00001, partly present):
1. alpha-D-Glucose <=> alpha-D-Glucose 6-phosphate. Reaction R01786 or R02189 or R09085. No gene is listed for this step.
2. alpha-D-Glucose 6-phosphate <=> D-Fructose 6-phosphate (R13199, EC 5.3.1.9). Catalysed by glucose-6-phosphate isomerase: pgi (LOS86_13305).
3. D-Fructose 6-phosphate <=> D-Fructose 1,6-bisphosphate. ATP + D-Fructose 6-phosphate <=> ADP + D-Fructose 1,6-bisphosphate (R00756, EC 2.7.1.11). Catalysed by 6-phosphofructokinase 1: pfkA (LOS86_06410).
4. D-Fructose 1,6-bisphosphate <=> Glycerone phosphate + D-Glyceraldehyde 3-phosphate. Reaction R01068 (fbaA), as in step 7 of module M00003.
5. Glycerone phosphate <=> D-Glyceraldehyde 3-phosphate. Reaction R01015 (tpiA), as in step 6 of module M00003.
6. D-Glyceraldehyde 3-phosphate <=> 3-Phospho-D-glyceroyl phosphate. Reaction R01061 (gap, LOS86_03870), as in step 5 of module M00003.
7. 3-Phospho-D-glyceroyl phosphate <=> 3-Phospho-D-glycerate. Reaction R01512 (LOS86_00155), as in step 4 of module M00003.
8. 3-Phospho-D-glycerate <=> 2-Phospho-D-glycerate. Reaction R01518 (gpmI), as in step 3 of module M00003.
9. 2-Phospho-D-glycerate <=> Phosphoenolpyruvate. Reaction R00658 (eno), as in step 2 of module M00003.
10. Phosphoenolpyruvate <=> Pyruvate. ATP + Pyruvate <=> ADP + Phosphoenolpyruvate (R00200, EC 2.7.1.40). Catalysed by pyruvate kinase: pyk (LOS86_13275).

Lysine biosynthesis, succinyl-DAP pathway, aspartate => lysine (module M00016, partly present):
1. L-Aspartate <=> 4-Phospho-L-aspartate. ATP + L-Aspartate <=> ADP + 4-Phospho-L-aspartate (R00480, EC 2.7.2.4). Catalysed by aspartate kinase: LOS86_12820; bifunctional aspartokinase / homoserine dehydrogenase 1: thrA (LOS86_12170).
2. 4-Phospho-L-aspartate <=> L-Aspartate 4-semialdehyde. L-Aspartate 4-semialdehyde + Orthophosphate + NADP+ <=> 4-Phospho-L-aspartate + NADPH + H+ (R02291, EC 1.2.1.11). Catalysed by aspartate-semialdehyde dehydrogenase: LOS86_12915.
3. L-Aspartate 4-semialdehyde <=> (2S,4S)-4-Hydroxy-2,3,4,5-tetrahydrodipicolinate. L-Aspartate 4-semialdehyde + Pyruvate <=> (2S,4S)-4-Hydroxy-2,3,4,5-tetrahydrodipicolinate + H2O (R10147, EC 4.3.3.7). Catalysed by 4-hydroxy-tetrahydrodipicolinate synthase: dapA (LOS86_09235).
4. (2S,4S)-4-Hydroxy-2,3,4,5-tetrahydrodipicolinate <=> 2,3,4,5-Tetrahydrodipicolinate. 2,3,4,5-Tetrahydrodipicolinate + NAD+ + H2O <=> (2S,4S)-4-Hydroxy-2,3,4,5-tetrahydrodipicolinate + NADH + H+ (R04198, EC 1.17.1.8). Catalysed by 4-hydroxy-tetrahydrodipicolinate reductase: dapB (LOS86_03790). Alternatively: 2,3,4,5-Tetrahydrodipicolinate + NADP+ + H2O <=> (2S,4S)-4-Hydroxy-2,3,4,5-tetrahydrodipicolinate + NADPH + H+ (R04199, EC 1.17.1.8). Catalysed by 4-hydroxy-tetrahydrodipicolinate reductase: dapB.
5. 2,3,4,5-Tetrahydrodipicolinate <=> N-Succinyl-2-L-amino-6-oxoheptanedioate. Succinyl-CoA + 2,3,4,5-Tetrahydrodipicolinate + H2O <=> CoA + N-Succinyl-2-L-amino-6-oxoheptanedioate (R04365, EC 2.3.1.117). Catalysed by 2,3,4,5-tetrahydropyridine-2,6-dicarboxylate N-succinyltransferase: LOS86_10440.
6. N-Succinyl-2-L-amino-6-oxoheptanedioate <=> N-Succinyl-LL-2,6-diaminoheptanedioate. N-Succinyl-LL-2,6-diaminoheptanedioate + 2-Oxoglutarate <=> N-Succinyl-2-L-amino-6-oxoheptanedioate + L-Glutamate (R04475, EC 2.6.1.17). Catalysed by acetylornithine/N-succinyldiaminopimelate aminotransferase: LOS86_10385.
7. N-Succinyl-LL-2,6-diaminoheptanedioate <=> LL-2,6-Diaminoheptanedioate. Reaction R02734. No gene is listed for this step.
8. LL-2,6-Diaminoheptanedioate <=> meso-2,6-Diaminoheptanedioate (R02735, EC 5.1.1.7). Catalysed by diaminopimelate epimerase: dapF (LOS86_03885).
9. meso-2,6-Diaminoheptanedioate <=> L-Lysine. meso-2,6-Diaminoheptanedioate <=> L-Lysine + CO2 (R00451, EC 4.1.1.20). Catalysed by diaminopimelate decarboxylase: lysA (LOS86_09495).

Riboflavin biosynthesis, plants and bacteria, GTP => riboflavin/FMN/FAD (module M00125, partly present):
1. GTP <=> 2,5-Diamino-6-(5-phospho-D-ribosylamino)pyrimidin-4(3H)-one. GTP + 4 H2O <=> Formate + 2,5-Diamino-6-(5-phospho-D-ribosylamino)pyrimidin-4(3H)-one + 2 Orthophosphate (R00425, EC 3.5.4.25). Catalysed by 3,4-dihydroxy 2-butanone 4-phosphate synthase / GTP cyclohydrolase II: ribB (LOS86_08650).
2. 2,5-Diamino-6-(5-phospho-D-ribosylamino)pyrimidin-4(3H)-one <=> 5-Amino-6-(5'-phosphoribosylamino)uracil. 2,5-Diamino-6-(5-phospho-D-ribosylamino)pyrimidin-4(3H)-one + H2O <=> 5-Amino-6-(5'-phosphoribosylamino)uracil + Ammonia (R03459, EC 3.5.4.26). Catalysed by diaminohydroxyphosphoribosylaminopyrimidine deaminase / 5-amino-6-(5-phosphoribosylamino)uracil reductase: ribD (LOS86_03945).
3. 5-Amino-6-(5'-phosphoribosylamino)uracil <=> 5-Amino-6-(5'-phospho-D-ribitylamino)uracil. 5-Amino-6-(5'-phospho-D-ribitylamino)uracil + NADP+ <=> 5-Amino-6-(5'-phosphoribosylamino)uracil + NADPH + H+ (R03458, EC 1.1.1.193). Catalysed by diaminohydroxyphosphoribosylaminopyrimidine deaminase / 5-amino-6-(5-phosphoribosylamino)uracil reductase: ribD.
4. 5-Amino-6-(5'-phospho-D-ribitylamino)uracil <=> 5-Amino-6-(1-D-ribitylamino)uracil. Reaction R07280. No gene is listed for this step.
5. New starting compound: D-Ribulose 5-phosphate <=> L-3,4-Dihydroxybutan-2-one 4-phosphate. D-Ribulose 5-phosphate <=> L-3,4-Dihydroxybutan-2-one 4-phosphate + Formate (R07281, EC 4.1.99.12). Catalysed by 3,4-dihydroxy 2-butanone 4-phosphate synthase / GTP cyclohydrolase II: ribB.
6. 5-Amino-6-(1-D-ribitylamino)uracil + L-3,4-Dihydroxybutan-2-one 4-phosphate <=> 6,7-Dimethyl-8-(D-ribityl)lumazine. 5-Amino-6-(1-D-ribitylamino)uracil + L-3,4-Dihydroxybutan-2-one 4-phosphate <=> 6,7-Dimethyl-8-(D-ribityl)lumazine + 2 H2O + Orthophosphate (R04457, EC 2.5.1.78). Catalysed by 6,7-dimethyl-8-ribityllumazine synthase: ribH (LOS86_03725).
7. 6,7-Dimethyl-8-(D-ribityl)lumazine <=> Riboflavin. 2 6,7-Dimethyl-8-(D-ribityl)lumazine <=> Riboflavin + 5-Amino-6-(1-D-ribitylamino)uracil (R00066, EC 2.5.1.9). Catalysed by riboflavin synthase: LOS86_13035.
8. Riboflavin <=> FMN. ATP + Riboflavin <=> ADP + FMN (R00549, EC 2.7.1.26). Catalysed by riboflavin kinase / FMN adenylyltransferase: LOS86_13100.
9. FMN <=> FAD. ATP + FMN <=> Diphosphate + FAD (R00161, EC 2.7.7.2). Catalysed by riboflavin kinase / FMN adenylyltransferase: LOS86_13100.

Menaquinone biosynthesis, chorismate (+ polyprenyl-PP) => menaquinol (module M00116, partly present):
1. Chorismate <=> Isochorismate (R01717, EC 5.4.4.2). Catalysed by isochorismate synthase: LOS86_08285.
2. Isochorismate <=> 2-Succinyl-5-enolpyruvyl-6-hydroxy-3-cyclohexene-1-carboxylate. Isochorismate + 2-Oxoglutarate <=> 2-Succinyl-5-enolpyruvyl-6-hydroxy-3-cyclohexene-1-carboxylate + CO2 (R08165, EC 2.2.1.9). Catalysed by 2-succinyl-5-enolpyruvyl-6-hydroxy-3-cyclohexene-1-carboxylate synthase: menD (LOS86_04540).
3. 2-Succinyl-5-enolpyruvyl-6-hydroxy-3-cyclohexene-1-carboxylate <=> (1R,6R)-6-Hydroxy-2-succinylcyclohexa-2,4-diene-1-carboxylate. Reaction R08166. No gene is listed for this step.
